Inositol phosphate metabolism in an organism or community that the file does not name
Subsystem of SRR9206313.asm1 (Gibbons-Lab/2021_microbiome_course_data), a genome-scale metabolic model of an organism or community that the file does not name. It holds 3 reactions and 3 genes.
The model file names no subsystems; reactions are grouped by the subsystem or pathway that their identifiers have in BiGG, VMH, KEGG or MetaCyc, so a group may be only a fragment of its pathway.

1. Myo Inositol 1 phosphate synthase (MI1PS), EC 5.5.1.4
   D-Glucose 6-phosphate → 1D-myo-Inositol 1-phosphate  (cytosol)
   Genes: k141_117_15 or k141_27_42

2. 1D-myo-inositol-3-phosphate lyase (isomerizing) (MI3PS), EC 5.5.1.4
   D-Glucose 6-phosphate ⇌ 1D-myo-Inositol 3-phosphate  (cytosol)
   Genes: k141_117_15

3. 1D-myo-Inositol 3-phosphate phosphohydrolase (MI3PP), EC 3.1.3.25
   H2O + 1D-myo-Inositol 3-phosphate → Myo-Inositol + Phosphate  (cytosol)
   Genes: k141_104_42

Genes: k141_117_15, k141_27_42, k141_104_42